Cardiolipin Biosynthesis CL(22:5(7Z,10Z,13Z,16Z,19Z)/18:1(9Z)/18:4(6Z,9Z,12Z,15Z)/20:2(11Z,14Z)) (SMP0701077)

Organism: Rattus norvegicus
Category: Metabolite Pathway / Metabolic

Description
Cardiolipin (CL) is an important component of the inner mitochondrial membrane where it constitutes about 20% of the total lipid composition. It is essential for the optimal function of numerous enzymes that are involved in mitochondrial energy metabolism (Wikipedia). Cardiolipin biosynthesis occurs mainly in the mitochondria, but there also exists an alternative synthesis route for CDP-diacylglycerol that takes place in the endoplasmic reticulum. This second route may supplement this pathway. All membrane-localized enzymes are coloured dark green in the image. First, dihydroxyacetone phosphate (or glycerone phosphate) from glycolysis is used by the cytosolic enzyme glycerol-3-phosphate dehydrogenase [NAD(+)] to synthesize sn-glycerol 3-phosphate. Second, the mitochondrial outer membrane enzyme glycerol-3-phosphate acyltransferase esterifies an acyl-group to the sn-1 position of sn-glycerol 3-phosphate to form 1-acyl-sn-glycerol 3-phosphate (lysophosphatidic acid or LPA). Third, the enzyme 1-acyl-sn-glycerol-3-phosphate acyltransferase converts LPA into phosphatidic acid (PA or 1,2-diacyl-sn-glycerol 3-phosphate) by esterifying an acyl-group to the sn-2 position of the glycerol backbone. PA is then transferred to the inner mitochondrial membrane to continue cardiolipin synthesis. Fourth, magnesium-dependent phosphatidate cytidylyltransferase catalyzes the conversion of PA into CDP-diacylglycerol. Fifth, CDP-diacylglycerol--glycerol-3-phosphate 3-phosphatidyltransferase synthesizes phosphatidylglycerophosphate (PGP). Sixth, phosphatidylglycerophosphatase and protein-tyrosine phosphatase dephosphorylates PGP to form phosphatidylglycerol (PG). Last, cardiolipin synthase catalyzes the synthesis of cardiolipin by transferring a phosphatidyl group from a second CDP-diacylglycerol to PG. It requires a divalent metal cation cofactor.

References
PMID 15057822, PMID 22673903, PMID 15489334, PMID 15632090